One subsystem of 161 (emmaatlls/git_repository_emma), a genome-scale metabolic model of an organism or community that the file does not name: 8 reactions and 6 genes.
The model file names no subsystems; reactions are grouped by the subsystem or pathway that their identifiers have in BiGG, VMH, KEGG or MetaCyc, so a group may be only a fragment of its pathway.

reaction | equation | compartment | EC | gene rule | PMID
CELBt2 | Cellobiose [extracellular space] + H+ [extracellular space] => Cellobiose [cytosol] + H+ [cytosol] | several | - | JKJGDJ_04172 | -
GALt2_3 | Beta D-Galactose [extracellular space] + H+ [extracellular space] => Beta D-Galactose [cytosol] + H+ [cytosol] | several | - | JKJGDJ_04172 | -
GLCAt2 | Alpha D-glucose [extracellular space] + H+ [extracellular space] => Alpha D-glucose [cytosol] + H+ [cytosol] | several | - | JKJGDJ_04172 | -
HMR 3951 | Sodium [extracellular space] + Sulfite [extracellular space] => Sodium [cytosol] + Sulfite [cytosol] | several | - | JKJGDJ_04287 | -
MALt3r | H+ [extracellular space] + L-Malate [cytosol] => H+ [cytosol] + L-Malate [extracellular space] | several | - | JKJGDJ_00585 | -
NAt6 | H+ [extracellular space] + Sodium [extracellular space] => H+ [cytosol] + Sodium [cytosol] | several | - | JKJGDJ_03054 or JKJGDJ_04519 | -
D sorbitol transport in via proton symport | H+ [extracellular space] + D-Sorbitol [extracellular space] => H+ [cytosol] + D-Sorbitol [cytosol] | several | - | JKJGDJ_04172 | -
Major Facilitator(MFS) TCDB:2.A.1.14.6 | Sodium [extracellular space] + Phosphate [extracellular space] => Sodium [cytosol] + Phosphate [cytosol] | several | - | JKJGDJ_05528 | -

Subsystem: Secondary transporters